Pentose and Glucuronate Interconversions in Homo sapiens
Subsystem of Recon1_RPMI1640_FVA (opencobra/cobratoolbox), a genome-scale metabolic model of Homo sapiens. It holds 10 reactions and 2 genes.

1. L-gulonate 3-dehydrogenase, EC 1.1.1.45
   guln + Nicotinamide adenine dinucleotide -> 3-Dehydro-L-gulonate + H+ + Nicotinamide adenine dinucleotide - reduced  (cytosol)

2. Dehydro-L-gulonate decarboxylase, EC 4.1.1.34
   3-Dehydro-L-gulonate + H+ -> CO2 + xylu-L  (cytosol)

3. L-arabinitol 4-dehydrogenase, EC 1.1.1.12
   H+ + Nicotinamide adenine dinucleotide - reduced + xylu-L -> L Arabinitol C5H12O5 + Nicotinamide adenine dinucleotide  (cytosol)

4. Xylulose reductase, EC 1.1.1.10
   H+ + Nicotinamide adenine dinucleotide phosphate - reduced + xylu-L -> Nicotinamide adenine dinucleotide phosphate + Xylitol C5H12O5  (cytosol)
   Genes: DCXR

5. XYLTD_Dr
   Nicotinamide adenine dinucleotide + Xylitol C5H12O5 -> H+ + Nicotinamide adenine dinucleotide - reduced + xylu-D  (cytosol)

6. Xylulokinase, EC 2.7.1.17
   ATP C10H12N5O13P3 + xylu-D -> ADP C10H12N5O10P2 + H+ + xu5p-D  (cytosol)
   Genes: XYLB

7. Gulonate dehydrogenase, endoplasmic reticulum, EC 1.1.1.19, 1.1.1.2
   D-Glucuronate + H+ + Nicotinamide adenine dinucleotide phosphate - reduced <-> guln + Nicotinamide adenine dinucleotide phosphate  (endoplasmic reticulum)

8. UDPglucuronate uridine-monophosphohydrolase
   H2O + UDP-D-glucuronate -> D-Glucuronate 1-phosphate + 2 H+ + UMP C9H11N2O9P  (cytosol)

9. Glucuronate 1-phosphate phosphatase
   D-Glucuronate 1-phosphate + H2O -> D-Glucuronate + Phosphate  (cytosol)

10. UDP-glucuronate glucuronohydrolase, EC 2.4.1.17, 3.2.1
   H2O + UDP-D-glucuronate -> D-Glucuronate + H+ + UDP C9H11N2O12P2  (cytosol)